Transport in an organism or community that the file does not name (part 5 of 70)
Subsystem of HepG2_ecModel_batch_MEM (SysBioChalmers/EnzymeConstrained_humanModels), a genome-scale metabolic model of an organism or community that the file does not name. It holds 16366 reactions and 2060 genes.
The model file names no subsystems; reactions are grouped by the subsystem or pathway that their identifiers have in BiGG, VMH, KEGG or MetaCyc, so a group may be only a fragment of its pathway.

- dCMP [nucleus] + dCTP [nucleus] + 3.80518e-06 prot_P30085 [extracellular] → 2 dCDP [nucleus]. (reversible) (No1), encoded by CMPK1.
- dCDP [nucleus] + UDP [nucleus] + 1.47754e-06 prot_P30085 [extracellular] → dCMP [nucleus] + UTP [nucleus]. (No1), encoded by CMPK1.
- dCMP [nucleus] + UTP [nucleus] + 3.80518e-06 prot_P30085 [extracellular] → dCDP [nucleus] + UDP [nucleus]. (reversible) (No1), encoded by CMPK1.
- ADP [nucleus] + dCDP [nucleus] + 1.47754e-06 prot_P30085 [extracellular] → ATP [nucleus] + dCMP [nucleus]. (No1), encoded by CMPK1.
- ATP [nucleus] + dCMP [nucleus] + 3.80518e-06 prot_P30085 [extracellular] → ADP [nucleus] + dCDP [nucleus]. (reversible) (No1), encoded by CMPK1.
- CDP [nucleus] + dCDP [nucleus] + 1.47754e-06 prot_P30085 [extracellular] → CTP [nucleus] + dCMP [nucleus]. (No1), encoded by CMPK1.
- CTP [nucleus] + UMP [nucleus] + 1.47754e-06 prot_P30085 [extracellular] → CDP [nucleus] + UDP [nucleus]. (reversible) (No1), encoded by CMPK1.
- ADP [nucleus] + CDP [nucleus] + 1.47754e-06 prot_P30085 [extracellular] → ATP [nucleus] + CMP [nucleus]. (No1), encoded by CMPK1.
- CDP [nucleus] + GDP [nucleus] + 7.30994e-06 prot_P30085 [extracellular] → CMP [nucleus] + GTP [nucleus]. (No1), encoded by CMPK1.
- 2 CDP [nucleus] + 1.47754e-06 prot_P30085 [extracellular] → CMP [nucleus] + CTP [nucleus]. (No1), encoded by CMPK1.
- CTP [nucleus] + dCMP [nucleus] + 3.80518e-06 prot_P30085 [extracellular] → CDP [nucleus] + dCDP [nucleus]. (reversible) (No1), encoded by CMPK1.
- CDP [nucleus] + UDP [nucleus] + 1.47754e-06 prot_P30085 [extracellular] → CMP [nucleus] + UTP [nucleus]. (No1), encoded by CMPK1.
- ADP [nucleus] + UTP [nucleus] + 1.98413e-07 prot_P15531 [extracellular] → ATP [nucleus] + UDP [nucleus]. (No1), encoded by NME2 [NME1-NME2] or NME1.
- UMP [nucleus] + UTP [nucleus] + 1.47754e-06 prot_P30085 [extracellular] → 2 UDP [nucleus]. (reversible) (No1), encoded by CMPK1.
- CMP [nucleus] + UTP [nucleus] + 2.13675e-06 prot_P30085 [extracellular] → CDP [nucleus] + UDP [nucleus]. (reversible) (No1), encoded by CMPK1.
- CDP [nucleus] + dCDP [nucleus] + 1.47754e-06 prot_P30085 [extracellular] → CMP [nucleus] + dCTP [nucleus]. (No1), encoded by CMPK1.
- dCTP [nucleus] + UMP [nucleus] + 1.47754e-06 prot_P30085 [extracellular] → dCDP [nucleus] + UDP [nucleus]. (reversible) (No1), encoded by CMPK1.
- dCDP [nucleus] + GDP [nucleus] + 7.30994e-06 prot_P30085 [extracellular] → dCMP [nucleus] + GTP [nucleus]. (No1), encoded by CMPK1.
- dCMP [nucleus] + GTP [nucleus] + 3.80518e-06 prot_P30085 [extracellular] → dCDP [nucleus] + GDP [nucleus]. (reversible) (No1), encoded by CMPK1.
- ATP [nucleus] + dCDP [nucleus] + 1.05219e-06 prot_P15531 [extracellular] → ADP [nucleus] + dCTP [nucleus]. (reversible) (No1), encoded by NME2 [NME1-NME2] or NME1.
- CMP [nucleus] + dCTP [nucleus] + 2.13675e-06 prot_P30085 [extracellular] → CDP [nucleus] + dCDP [nucleus]. (reversible) (No1), encoded by CMPK1.
- ATP [nucleus] + CDP [nucleus] + 1.05219e-06 prot_P15531 [extracellular] → ADP [nucleus] + CTP [nucleus]. (reversible) (No1), encoded by NME2 [NME1-NME2] or NME1.
- CMP [nucleus] + CTP [nucleus] + 2.13675e-06 prot_P30085 [extracellular] → 2 CDP [nucleus]. (reversible) (No1), encoded by CMPK1.
- CTP [nucleus] + N-acetylneuraminate [nucleus] + 7.14082e-05 prot_Q8NFW8 [extracellular] → CMP-N-acetylneuraminate [nucleus] + PPi [nucleus]. (reversible) (No1), encoded by CMAS.
- CMP-N-acetylneuraminate [nucleus] + PPi [nucleus] + 7.14082e-05 prot_Q8NFW8 [extracellular] → CTP [nucleus] + N-acetylneuraminate [nucleus]. (No1), encoded by CMAS.
- GTP [nucleus] + UMP [nucleus] + 1.47754e-06 prot_P30085 [extracellular] → GDP [nucleus] + UDP [nucleus]. (reversible) (No1), encoded by CMPK1.
- ATP [nucleus] + UMP [nucleus] + 1.47754e-06 prot_P30085 [extracellular] → ADP [nucleus] + UDP [nucleus]. (reversible) (No1), encoded by CMPK1.
- ATP [nucleus] + dGDP [nucleus] + 1.05219e-06 prot_P15531 [extracellular] → ADP [nucleus] + dGTP [nucleus]. (reversible) (No1), encoded by NME2 [NME1-NME2] or NME1.
- CMP [nucleus] + dGTP [nucleus] + 2.13675e-06 prot_P30085 [extracellular] → CDP [nucleus] + dGDP [nucleus]. (reversible) (No1), encoded by CMPK1.
- ATP [nucleus] + dADP [nucleus] + 1.05219e-06 prot_P15531 [extracellular] → ADP [nucleus] + dATP [nucleus]. (reversible) (No1), encoded by NME2 [NME1-NME2] or NME1.
- ATP [nucleus] + dTDP [nucleus] + 2.08855e-05 prot_P15531 [extracellular] → ADP [nucleus] + dTTP [nucleus]. (reversible) (No1), encoded by NME2 [NME1-NME2] or NME1.
- ADP [nucleus] + dTTP [nucleus] + 1.98413e-07 prot_P15531 [extracellular] → ATP [nucleus] + dTDP [nucleus]. (No1), encoded by NME2 [NME1-NME2] or NME1.
- 1.98413e-07 prot_O00746 [extracellular] + pmet_HMR_4635 [cytosol] → ATP [cytosol] + dTDP [cytosol]. (No2), no gene assigned.
- 1.98413e-07 prot_O00746 [extracellular] + pmet_HMR_7878 [cytosol] → ATP [cytosol] + dIDP [cytosol]. (No2), no gene assigned.
- ADP [mitochondria] + UTP [mitochondria] + 1.98413e-07 prot_O00746 [extracellular] → ATP [mitochondria] + UDP [mitochondria]. (No1), encoded by NME4.
- ADP [mitochondria] + dCTP [mitochondria] + 1.98413e-07 prot_O00746 [extracellular] → ATP [mitochondria] + dCDP [mitochondria]. (No1), encoded by NME4.
- ATP [mitochondria] + dCDP [mitochondria] + 1.05219e-06 prot_O00746 [extracellular] → ADP [mitochondria] + dCTP [mitochondria]. (reversible) (No1), encoded by NME4.
- 1.05219e-06 prot_O00746 [extracellular] + pmet_HMR_4016_REV [cytosol] → ADP [cytosol] + GTP [cytosol]. (reversible) (No2), no gene assigned.
- 1.05219e-06 prot_O00746 [extracellular] + pmet_HMR_4018_REV [mitochondria] → ADP [mitochondria] + GTP [mitochondria]. (reversible) (No2), no gene assigned.
- 1.05219e-06 prot_O00746 [extracellular] + pmet_HMR_4044_REV [cytosol] → ADP [cytosol] + dATP [cytosol]. (reversible) (No2), no gene assigned.
- 1.05219e-06 prot_O00746 [extracellular] + pmet_HMR_4291_REV [cytosol] → ADP [cytosol] + ITP [cytosol]. (reversible) (No2), no gene assigned.
- H2O [cytosol] + ITP [cytosol] + 4.2735e-07 prot_Q9BY32 [extracellular] → IMP [cytosol] + PPi [cytosol]. (No1), encoded by ITPA.
- 1.05219e-06 prot_O00746 [extracellular] + pmet_HMR_4570_REV [cytosol] → ADP [cytosol] + dGTP [cytosol]. (reversible) (No2), no gene assigned.
- 1.05219e-06 prot_O00746 [extracellular] + pmet_HMR_4006_REV [cytosol] → ADP [cytosol] + UTP [cytosol]. (reversible) (No2), no gene assigned.
- 1.05219e-06 prot_O00746 [extracellular] + pmet_HMR_4028_REV [cytosol] → ADP [cytosol] + CTP [cytosol]. (reversible) (No2), no gene assigned.
- 1.05219e-06 prot_O00746 [extracellular] + pmet_HMR_4030_REV [mitochondria] → ADP [mitochondria] + CTP [mitochondria]. (reversible) (No2), no gene assigned.
- 1.05219e-06 prot_O00746 [extracellular] + pmet_HMR_4670_REV [cytosol] → ADP [cytosol] + dCTP [cytosol]. (reversible) (No2), no gene assigned.
- 1.05219e-06 prot_O00746 [extracellular] + pmet_HMR_4673_REV [cytosol] → ADP [cytosol] + dUTP [cytosol]. (reversible) (No2), no gene assigned.
- 2.08855e-05 prot_O00746 [extracellular] + pmet_HMR_6614_REV [cytosol] → dADP [cytosol] + dTTP [cytosol]. (reversible) (No2), no gene assigned.
- 2.08855e-05 prot_O00746 [extracellular] + pmet_HMR_6615_REV [mitochondria] → dADP [mitochondria] + dTTP [mitochondria]. (reversible) (No2), no gene assigned.
- 2.08855e-05 prot_O00746 [extracellular] + pmet_HMR_6616_REV [nucleus] → dADP [nucleus] + dTTP [nucleus]. (reversible) (No2), no gene assigned.
- 2.08855e-05 prot_O00746 [extracellular] + pmet_HMR_4635_REV [cytosol] → ADP [cytosol] + dTTP [cytosol]. (reversible) (No2), no gene assigned.
- 1.05219e-06 prot_O00746 [extracellular] + pmet_HMR_7878_REV [cytosol] → ADP [cytosol] + dITP [cytosol]. (reversible) (No2), no gene assigned.
- dITP [cytosol] + H+ [cytosol] + H2O [cytosol] + 4.2735e-07 prot_Q9BY32 [extracellular] → dIMP [cytosol] + PPi [cytosol]. (No1), encoded by ITPA.
- dIMP [cytosol] + H2O [cytosol] + 2.86074e-07 prot_Q8TCD5 [extracellular] → deoxyinosine [cytosol] + H+ [cytosol] + Pi [cytosol]. (No1), encoded by NT5C.
- ATP [mitochondria] + UDP [mitochondria] + 1.05219e-06 prot_O00746 [extracellular] → ADP [mitochondria] + UTP [mitochondria]. (reversible) (No1), encoded by NME4.
- 184.766 prot_pool [peroxisome] → prot_O00750 [extracellular]. draw_prot_O00750, encoded by PIK3C2B.
- pmet_HMR_6548 [cytosol] + 7.78089e-07 prot_O00750 [extracellular] → 1-phosphatidyl-1D-myo-inositol-3,4-bisphosphate [cytosol] + ADP [cytosol]. (No2), no gene assigned.
- 113.743 prot_pool [peroxisome] → prot_O00754 [extracellular]. draw_prot_O00754, encoded by MAN2B1.
- pmet_HMR_7428 [lysosome] + 1.294e-05 prot_O00754 [extracellular] → beta-1,4-mannose-N-acetylglucosamine [lysosome] + 2 mannose [lysosome]. (No2), no gene assigned.
- 276.539 prot_pool [peroxisome] → prot_O00763 [extracellular]. draw_prot_O00763, encoded by ACACB.
- 35.102 prot_pool [peroxisome] → prot_O00764 [extracellular]. draw_prot_O00764, encoded by PDXK.
- ATP [cytosol] + pyridoxal [cytosol] + 4.56871e-05 prot_O00764 [extracellular] → ADP [cytosol] + pyridoxal-phosphate [cytosol]. (No1), encoded by PDXK.
- ATP [cytosol] + pyridoxine [cytosol] + 4.56871e-05 prot_O00764 [extracellular] → ADP [cytosol] + pyridoxine-phosphate [cytosol]. (No1), encoded by PDXK.
- ATP [cytosol] + pyridoxamine [cytosol] + 0.000146199 prot_O00764 [extracellular] → ADP [cytosol] + pyridoxamine-phosphate [cytosol]. (No1), encoded by PDXK.
- H2O [cytosol] + O2 [cytosol] + pyridoxamine-phosphate [cytosol] + 0.00138889 prot_Q9NVS9 [extracellular] → H2O2 [cytosol] + NH3 [cytosol] + pyridoxal-phosphate [cytosol]. (No1), encoded by PNPO.
- 41.5222 prot_pool [peroxisome] → prot_O00767 [extracellular]. draw_prot_O00767, encoded by SCD.
- H+ [cytosol] + myristoyl-CoA [cytosol] + NADPH [cytosol] + O2 [cytosol] + 0.000793651 prot_O00767 [extracellular] → (9E)-tetradecenoyl-CoA [cytosol] + 2 H2O [cytosol] + NADP+ [cytosol]. (No1), encoded by SCD.
- H+ [cytosol] + myristoyl-CoA [cytosol] + NADPH [cytosol] + O2 [cytosol] + 0.000793651 prot_O00767 [extracellular] → (7Z)-tetradecenoyl-CoA [cytosol] + 2 H2O [cytosol] + NADP+ [cytosol]. (No1), encoded by SCD.
- H+ [cytosol] + myristoyl-CoA [cytosol] + NADPH [cytosol] + O2 [cytosol] + 0.000793651 prot_O00767 [extracellular] → 5-tetradecenoyl-CoA [cytosol] + 2 H2O [cytosol] + NADP+ [cytosol]. (No1), encoded by SCD.
- H+ [cytosol] + NADPH [cytosol] + O2 [cytosol] + palmitoyl-CoA [cytosol] + 0.000793651 prot_O00767 [extracellular] → 2 H2O [cytosol] + NADP+ [cytosol] + palmitoleoyl-CoA [cytosol]. (No1), encoded by SCD.
- H+ [cytosol] + NADPH [cytosol] + O2 [cytosol] + palmitoyl-CoA [cytosol] + 0.000793651 prot_O00767 [extracellular] → 7-hexadecenoyl-CoA [cytosol] + 2 H2O [cytosol] + NADP+ [cytosol]. (No1), encoded by SCD.
- H+ [cytosol] + heptadecanoyl-CoA [cytosol] + NADPH [cytosol] + O2 [cytosol] + 0.000793651 prot_O00767 [extracellular] → (10Z)-heptadecenoyl-CoA [cytosol] + 2 H2O [cytosol] + NADP+ [cytosol]. (No1), encoded by SCD.
- H+ [cytosol] + heptadecanoyl-CoA [cytosol] + NADPH [cytosol] + O2 [cytosol] + 0.000793651 prot_O00767 [extracellular] → 9-heptadecenoyl-CoA [cytosol] + 2 H2O [cytosol] + NADP+ [cytosol]. (No1), encoded by SCD.
- 0.000793651 prot_O00767 [extracellular] + pmet_HMR_0030 [cytosol] → activation-ppara [nucleus]. (No4), no gene assigned.
- 32.1557 prot_pool [peroxisome] → prot_O14494 [extracellular]. draw_prot_O14494, encoded by PPAP2A [PLPP1].
- pmet_HMR_0746 [cytosol] + 7.84683e-07 prot_O14494 [extracellular] → Pi [cytosol] + sphinganine [cytosol]. (No1), no gene assigned.
- 7.84683e-07 prot_O14494 [extracellular] + pmet_HMR_0767 [cytosol] → ceramide pool [cytosol] + Pi [cytosol]. (No1), no gene assigned.
- ATP [cytosol] + ceramide pool [cytosol] + 0.000292193 prot_Q8TCT0 [extracellular] → ADP [cytosol] + ceramide-1P pool [cytosol]. (No1), encoded by CERK.
- 7.84683e-07 prot_O14494 [extracellular] + pmet_HMR_0775 [cytosol] → Pi [cytosol] + sphingosine [cytosol]. (No1), no gene assigned.
- 7.84683e-07 prot_O14494 [extracellular] + pmet_HMR_0596 [cytosol] → 1,2-diacylglycerol-LD-TAG pool [cytosol] + Pi [cytosol]. (No1), no gene assigned.
- 7.84683e-07 prot_O14494 [extracellular] + pmet_HMR_0597 [cytosol] → 1,2-diacylglycerol-LD-PC pool [cytosol] + Pi [cytosol]. (No1), no gene assigned.
- 7.84683e-07 prot_O14494 [extracellular] + pmet_HMR_0598 [cytosol] → 1,2-diacylglycerol-LD-PE pool [cytosol] + Pi [cytosol]. (No1), no gene assigned.
- 7.84683e-07 prot_O14494 [extracellular] + pmet_HMR_0599 [cytosol] → 1,2-diacylglycerol-LD-PS pool [cytosol] + Pi [cytosol]. (No1), no gene assigned.
- 7.84683e-07 prot_O14494 [extracellular] + pmet_HMR_0600 [cytosol] → 1,2-diacylglycerol-LD-PI pool [cytosol] + Pi [cytosol]. (No1), no gene assigned.
- 7.84683e-07 prot_O14494 [extracellular] + pmet_HMR_0601 [cytosol] → 1,2-diacylglycerol-LD-SM pool [cytosol] + Pi [cytosol]. (No1), no gene assigned.
- 7.84683e-07 prot_O14494 [extracellular] + pmet_HMR_0602 [cytosol] → 1,2-diacylglycerol-bile-PC pool [cytosol] + Pi [cytosol]. (No1), no gene assigned.
- 7.84683e-07 prot_O14494 [extracellular] + pmet_HMR_7598 [cytosol] → 1-alkyl-2-acylglycerol [cytosol] + Pi [cytosol]. (No1), no gene assigned.
- 35.1157 prot_pool [peroxisome] → prot_O14495 [extracellular]. draw_prot_O14495, encoded by PPAP2B [PLPP3].
- pmet_HMR_0746 [cytosol] + 7.84683e-07 prot_O14495 [extracellular] → Pi [cytosol] + sphinganine [cytosol]. (No5), no gene assigned.
- 7.84683e-07 prot_O14495 [extracellular] + pmet_HMR_0767 [cytosol] → ceramide pool [cytosol] + Pi [cytosol]. (No7), no gene assigned.
- 7.84683e-07 prot_O14495 [extracellular] + pmet_HMR_0775 [cytosol] → Pi [cytosol] + sphingosine [cytosol]. (No5), no gene assigned.
- 7.84683e-07 prot_O14495 [extracellular] + pmet_HMR_0596 [cytosol] → 1,2-diacylglycerol-LD-TAG pool [cytosol] + Pi [cytosol]. (No7), no gene assigned.
- 7.84683e-07 prot_O14495 [extracellular] + pmet_HMR_0597 [cytosol] → 1,2-diacylglycerol-LD-PC pool [cytosol] + Pi [cytosol]. (No7), no gene assigned.
- 7.84683e-07 prot_O14495 [extracellular] + pmet_HMR_0598 [cytosol] → 1,2-diacylglycerol-LD-PE pool [cytosol] + Pi [cytosol]. (No7), no gene assigned.
- 7.84683e-07 prot_O14495 [extracellular] + pmet_HMR_0599 [cytosol] → 1,2-diacylglycerol-LD-PS pool [cytosol] + Pi [cytosol]. (No7), no gene assigned.
- 7.84683e-07 prot_O14495 [extracellular] + pmet_HMR_0600 [cytosol] → 1,2-diacylglycerol-LD-PI pool [cytosol] + Pi [cytosol]. (No7), no gene assigned.
- 7.84683e-07 prot_O14495 [extracellular] + pmet_HMR_0601 [cytosol] → 1,2-diacylglycerol-LD-SM pool [cytosol] + Pi [cytosol]. (No7), no gene assigned.
- 7.84683e-07 prot_O14495 [extracellular] + pmet_HMR_0602 [cytosol] → 1,2-diacylglycerol-bile-PC pool [cytosol] + Pi [cytosol]. (No7), no gene assigned.
- 7.84683e-07 prot_O14495 [extracellular] + pmet_HMR_7598 [cytosol] → 1-alkyl-2-acylglycerol [cytosol] + Pi [cytosol]. (No7), no gene assigned.
- 17.0429 prot_pool [peroxisome] → prot_O14521 [extracellular]. draw_prot_O14521, encoded by SDHD.
- pmet_HMR_4652 [mitochondria] + 3.48967e-06 prot_O14521 [extracellular] → succinate [mitochondria] + ubiquinone [mitochondria]. (No4), no gene assigned.
- 3.48967e-06 prot_O14521 [extracellular] + pmet_HMR_8743 [mitochondria] → FAD [mitochondria] + succinate [mitochondria]. (No4), no gene assigned.
- 1.66334e-06 prot_O14521 [extracellular] + pmet_HMR_4652_REV [mitochondria] → fumarate [mitochondria] + ubiquinol [mitochondria]. (reversible) (No4), no gene assigned.
- 1.66334e-06 prot_O14521 [extracellular] + pmet_HMR_8743_REV [mitochondria] → FADH2 [mitochondria] + fumarate [mitochondria]. (reversible) (No4), no gene assigned.
- 12.6145 prot_pool [peroxisome] → prot_O14548 [extracellular]. draw_prot_O14548, encoded by COX7A2L.
- pmet_HMR_6914 [mitochondria] + 9.25926e-05 prot_O14548 [extracellular] → 4 ferricytochrome C [mitochondria] + 4 H+ [cytosol] + 2 H2O [mitochondria]. (No4), no gene assigned.
- 2 ferricytochrome C [mitochondria] + L-lactate [cytosol] → pmet_HMR_8514 [mitochondria]. (arm), encoded by LDHD or CYB5D1.
- 0.00238027 prot_Q86WU2 [extracellular] + pmet_HMR_8514 [mitochondria] → 2 ferrocytochrome C [mitochondria] + 2 H+ [cytosol] + pyruvate [cytosol]. (No1), no gene assigned.
- 0.00238027 prot_Q6P9G0 [extracellular] + pmet_HMR_8514 [mitochondria] → 2 ferrocytochrome C [mitochondria] + 2 H+ [cytosol] + pyruvate [cytosol]. (No2), no gene assigned.
- 17.4172 prot_pool [peroxisome] → prot_O14561 [extracellular]. draw_prot_O14561, encoded by NDUFAB1.
- pmet_HMR_6921 [mitochondria] + 2.37417e-07 prot_O14561 [extracellular] → 4 H+ [cytosol] + NAD+ [mitochondria] + ubiquinol [mitochondria]. (No1), no gene assigned.
- 231.429 prot_pool [peroxisome] → prot_O14578 [extracellular]. draw_prot_O14578, encoded by CIT.
- pmet_HMR_9577 [cytosol] + 1.73611 prot_O14578 [extracellular] → ADP [cytosol] + phosphoprotein [cytosol]. (No116), no gene assigned.
- 30.6638 prot_pool [peroxisome] → prot_O14595 [extracellular]. draw_prot_O14595, encoded by CTDSP2.
- pmet_HMR_9578 [cytosol] + 1.63399e-06 prot_O14595 [extracellular] → [protein] [cytosol] + Pi [cytosol]. (No52), no gene assigned.
- 100.123 prot_pool [peroxisome] → prot_O14638 [extracellular]. draw_prot_O14638, encoded by ENPP3.
- pmet_HMR_4127 [cytosol] + 9.85028e-07 prot_O14638 [extracellular] → glucose-1-phosphate [cytosol] + UMP [cytosol]. (No1), no gene assigned.
- 4.2735e-07 prot_O14638 [extracellular] + pmet_HMR_4255 [cytosol] → AMP [cytosol] + nicotinate ribonucleotide [cytosol]. (No2), no gene assigned.
- 4.2735e-07 prot_O14638 [extracellular] + pmet_HMR_4732 [cytosol] → AMP [cytosol] + phosphopantetheine [cytosol]. (No1), no gene assigned.
- 4.2735e-07 prot_O14638 [extracellular] + pmet_HMR_6509 [cytosol] → AMP [cytosol] + FMN [cytosol]. (No1), no gene assigned.
- ATP [cytosol] + FMN [cytosol] + 3.75342e-05 prot_Q8NFF5 [extracellular] → FAD [cytosol] + PPi [cytosol]. (No1), encoded by FLAD1.
- 196.686 prot_pool [peroxisome] → prot_O14646 [extracellular]. draw_prot_O14646, encoded by CHD1.
- pmet_HMR_6916 [mitochondria] + 8.16993e-06 prot_O14646 [extracellular] → ATP [mitochondria] + 4 H+ [mitochondria] + H2O [mitochondria]. (No92), no gene assigned.
- 211.341 prot_pool [peroxisome] → prot_O14647 [extracellular]. draw_prot_O14647, encoded by CHD2.
- pmet_HMR_6916 [mitochondria] + 8.16993e-06 prot_O14647 [extracellular] → ATP [mitochondria] + 4 H+ [mitochondria] + H2O [mitochondria]. (No118), no gene assigned.
- 593.388 prot_pool [peroxisome] → prot_O14686 [extracellular]. draw_prot_O14686, encoded by MLL2 [KMT2D].
- pmet_HMR_6975 [cytosol] + 0.0455373 prot_O14686 [extracellular] → N6-methyl-L-lysine [cytosol] + SAH [cytosol]. (No16), no gene assigned.
- 0.0455373 prot_O14686 [extracellular] + pmet_HMR_6976 [cytosol] → N6,N6-dimethyl-L-lysine [cytosol] + SAH [cytosol]. (No16), no gene assigned.
- 0.0455373 prot_O14686 [extracellular] + pmet_HMR_6977 [cytosol] → N6,N6,N6-trimethyl-L-lysine [cytosol] + SAH [cytosol]. (No16), no gene assigned.
- 0.0455373 prot_O14686 [extracellular] + pmet_HMR_8025 [nucleus] → histone-N6-methyl-L-lysine [nucleus] + SAH [nucleus]. (No18), no gene assigned.
- 0.0455373 prot_O14686 [extracellular] + pmet_HMR_8026 [nucleus] → N6,N6-dimethyl-L-lysine [nucleus] + SAH [nucleus]. (No18), no gene assigned.
- 0.0455373 prot_O14686 [extracellular] + pmet_HMR_8027 [nucleus] → N6,N6,N6-trimethyl-L-lysine [nucleus] + SAH [nucleus]. (No18), no gene assigned.
- 44.5961 prot_pool [peroxisome] → prot_O14717 [extracellular]. draw_prot_O14717, encoded by TRDMT1.
- pmet_HMR_8641 [nucleus] + 0.0213675 prot_O14717 [extracellular] → DNA-5-methylcytosine [nucleus] + H+ [nucleus] + SAH [nucleus]. (No2), no gene assigned.
- 0.0213675 prot_O14717 [extracellular] + pmet_HMR_8640 [nucleus] → DNA-5-methylcytosine [nucleus] + H+ [nucleus] + se-adenosyl-L-selenohomocysteine [nucleus]. (No2), no gene assigned.
- 59.0924 prot_pool [peroxisome] → prot_O14730 [extracellular]. draw_prot_O14730, encoded by RIOK3.
- pmet_HMR_9577 [cytosol] + 1.73611 prot_O14730 [extracellular] → ADP [cytosol] + phosphoprotein [cytosol]. (No61), no gene assigned.
- 31.3207 prot_pool [peroxisome] → prot_O14732 [extracellular]. draw_prot_O14732, encoded by IMPA2.
- pmet_HMR_6540 [cytosol] + 1.71204e-05 prot_O14732 [extracellular] → inositol [cytosol] + Pi [cytosol]. (No3), no gene assigned.
- CDP-diacylglycerol-LD-PI pool [cytosol] + inositol [cytosol] + 2.04248e-05 prot_O14735 [extracellular] → CMP [cytosol] + PI pool [cytosol]. (No1), encoded by CDIPT.
- inositol [cytosol] + O2 [cytosol] + 3.84734e-05 prot_Q9UGB7 [extracellular] → glucuronate [cytosol] + H2O [cytosol]. (No1), encoded by MIOX.
- 1.71204e-05 prot_O14732 [extracellular] + pmet_HMR_6562 [cytosol] → inositol [cytosol] + Pi [cytosol]. (No3), no gene assigned.
- 1.71204e-05 prot_O14732 [extracellular] + pmet_HMR_6571 [cytosol] → inositol [cytosol] + Pi [cytosol]. (No3), no gene assigned.
- 47.4846 prot_pool [peroxisome] → prot_O14733 [extracellular]. draw_prot_O14733, encoded by MAP2K7.
- pmet_HMR_7617 [cytosol] + 0.00326797 prot_O14733 [extracellular] → tyrosine-phosphate [cytosol] + ADP [cytosol]. (No11), no gene assigned.
- 0.00326797 prot_O14733 [extracellular] + pmet_HMR_9577 [cytosol] → ADP [cytosol] + phosphoprotein [cytosol]. (No37), no gene assigned.
- 35.914 prot_pool [peroxisome] → prot_O14734 [extracellular]. draw_prot_O14734, encoded by ACOT8.
- pmet_HMR_1065 [cytosol] + 1.59642e-07 prot_O14734 [extracellular] → 9,10-epoxy-(6Z,12Z)-octadecadienoic acid [cytosol] + acetyl-CoA [cytosol] + AMP [cytosol] + H2O2 [cytosol] + NADH [cytosol] + PPi [cytosol]. (No6), no gene assigned.
- 1.59642e-07 prot_O14734 [extracellular] + pmet_HMR_1067 [cytosol] → 5,6-epoxy-(8Z)-tetradecenoic acid [cytosol] + acetyl-CoA [cytosol] + AMP [cytosol] + H2O2 [cytosol] + NADH [cytosol] + PPi [cytosol]. (No6), no gene assigned.
- 1.59642e-07 prot_O14734 [extracellular] + pmet_HMR_1068 [cytosol] → 12,13-epoxy-(6Z,9Z)-octadecadienoic acid [cytosol] + acetyl-CoA [cytosol] + AMP [cytosol] + H2O2 [cytosol] + NADH [cytosol] + PPi [cytosol]. (No6), no gene assigned.
- 1.59642e-07 prot_O14734 [extracellular] + pmet_HMR_1070 [cytosol] → 8,9-epoxy-(5Z)-tetradecenoic acid [cytosol] + acetyl-CoA [cytosol] + AMP [cytosol] + H2O2 [cytosol] + NADH [cytosol] + PPi [cytosol]. (No6), no gene assigned.
- acetyl-CoA [peroxisome] + H2O [peroxisome] + 0.00514403 prot_O14734 [extracellular] → acetate [peroxisome] + CoA [peroxisome]. (No1), encoded by ACOT8.
- choloyl-CoA [cytosol] + H2O [cytosol] + 1.59642e-07 prot_O14734 [extracellular] → cholate [cytosol] + CoA [cytosol]. (No1), encoded by ACOT8.
- choloyl-CoA [mitochondria] + H2O [mitochondria] + 1.59642e-07 prot_O14734 [extracellular] → cholate [mitochondria] + CoA [mitochondria]. (No1), encoded by ACOT8.
- choloyl-CoA [peroxisome] + H2O [peroxisome] + 1.59642e-07 prot_O14734 [extracellular] → cholate [peroxisome] + CoA [peroxisome]. (No1), encoded by ACOT8.
- 1.59642e-07 prot_O14734 [extracellular] + pmet_HMR_6432 [mitochondria] → 11-carboxy-alpha-tocotrienol [mitochondria] + AMP [mitochondria] + H2O2 [mitochondria] + NADH [mitochondria] + PPi [mitochondria] + propanoyl-CoA [mitochondria]. (No6), no gene assigned.
- 1.59642e-07 prot_O14734 [extracellular] + pmet_HMR_6433 [mitochondria] → 9-carboxy-alpha-tocotrienol [mitochondria] + acetyl-CoA [mitochondria] + AMP [mitochondria] + H2O2 [mitochondria] + NADH [mitochondria] + PPi [mitochondria]. (No6), no gene assigned.
- 1.59642e-07 prot_O14734 [extracellular] + pmet_HMR_6435 [mitochondria] → 5-carboxy-alpha-chromanol [mitochondria] + acetyl-CoA [mitochondria] + AMP [mitochondria] + H2O2 [mitochondria] + NADH [mitochondria] + PPi [mitochondria]. (No6), no gene assigned.
- 1.59642e-07 prot_O14734 [extracellular] + pmet_HMR_6436 [mitochondria] → 3-carboxy-alpha-chromanol [mitochondria] + AMP [mitochondria] + H2O2 [mitochondria] + NADH [mitochondria] + PPi [mitochondria] + propanoyl-CoA [mitochondria]. (No6), no gene assigned.
- 1.59642e-07 prot_O14734 [extracellular] + pmet_HMR_6448 [mitochondria] → 9-carboxy-gamma-tocotrienol [mitochondria] + acetyl-CoA [mitochondria] + AMP [mitochondria] + H2O2 [mitochondria] + NADH [mitochondria] + PPi [mitochondria]. (No6), no gene assigned.
- 1.59642e-07 prot_O14734 [extracellular] + pmet_HMR_6450 [mitochondria] → 7-carboxy-gamma-tocotrienol [mitochondria] + AMP [mitochondria] + H2O2 [mitochondria] + NADH [mitochondria] + PPi [mitochondria] + propanoyl-CoA [mitochondria]. (No6), no gene assigned.
- 1.59642e-07 prot_O14734 [extracellular] + pmet_HMR_6451 [mitochondria] → 5-carboxy-gamma-chromanol [mitochondria] + acetyl-CoA [mitochondria] + AMP [mitochondria] + H2O2 [mitochondria] + NADH [mitochondria] + PPi [mitochondria]. (No6), no gene assigned.
- 1.59642e-07 prot_O14734 [extracellular] + pmet_HMR_6453 [mitochondria] → AMP [mitochondria] + gamma-carboxyethyl-hydroxychroman [mitochondria] + H2O2 [mitochondria] + NADH [mitochondria] + PPi [mitochondria] + propanoyl-CoA [mitochondria]. (No6), no gene assigned.
- 1.59642e-07 prot_O14734 [extracellular] + pmet_HMR_6471 [mitochondria] → 9-carboxy-gamma-chromanol [mitochondria] + acetyl-CoA [mitochondria] + AMP [mitochondria] + H2O2 [mitochondria] + NADH [mitochondria] + PPi [mitochondria]. (No6), no gene assigned.
- 1.59642e-07 prot_O14734 [extracellular] + pmet_HMR_6472 [mitochondria] → 7-carboxy-gamma-chromanol [mitochondria] + AMP [mitochondria] + H2O2 [mitochondria] + NADH [mitochondria] + PPi [mitochondria] + propanoyl-CoA [mitochondria]. (No6), no gene assigned.
- 1.59642e-07 prot_O14734 [extracellular] + pmet_HMR_6473 [mitochondria] → 5-carboxy-gamma-chromanol [mitochondria] + acetyl-CoA [mitochondria] + AMP [mitochondria] + H2O2 [mitochondria] + NADH [mitochondria] + PPi [mitochondria]. (No6), no gene assigned.
- 1.59642e-07 prot_O14734 [extracellular] + pmet_HMR_6484 [mitochondria] → 9-carboxy-alpha-chromanol [mitochondria] + acetyl-CoA [mitochondria] + AMP [mitochondria] + H2O2 [mitochondria] + NADH [mitochondria] + PPi [mitochondria]. (No6), no gene assigned.
- 1.59642e-07 prot_O14734 [extracellular] + pmet_HMR_6486 [mitochondria] → 7-carboxy-alpha-chromanol [mitochondria] + AMP [mitochondria] + H2O2 [mitochondria] + NADH [mitochondria] + PPi [mitochondria] + propanoyl-CoA [mitochondria]. (No6), no gene assigned.
- 23.5387 prot_pool [peroxisome] → prot_O14735 [extracellular]. draw_prot_O14735, encoded by CDIPT.
- CDP-diacylglycerol-LD-PI pool [endoplasmic reticulum] + inositol [endoplasmic reticulum] + 2.04248e-05 prot_O14735 [extracellular] → CMP [endoplasmic reticulum] + PI pool [endoplasmic reticulum]. (No1), encoded by CDIPT.
- 54.4331 prot_pool [peroxisome] → prot_O14757 [extracellular]. draw_prot_O14757, encoded by CHEK1.
- pmet_HMR_9577 [cytosol] + 1.73611 prot_O14757 [extracellular] → ADP [cytosol] + phosphoprotein [cytosol]. (No176), no gene assigned.
- 66.5982 prot_pool [peroxisome] → prot_O14772 [extracellular]. draw_prot_O14772, encoded by FPGT.
- GDP-L-fucose [cytosol] + PPi [cytosol] + 7.71605e-05 prot_O14772 [extracellular] → GTP [cytosol] + L-fucose-1-phosphate [cytosol]. (No1), encoded by FPGT.
- GTP [cytosol] + L-fucose-1-phosphate [cytosol] + 0.000111111 prot_O14772 [extracellular] → GDP-L-fucose [cytosol] + PPi [cytosol]. (reversible) (No1), encoded by FPGT.
- GDP-L-fucose [cytosol] + nLc8Cer [cytosol] + 3.46356e-05 prot_P51993 [extracellular] → G00084 [cytosol] + GDP [cytosol]. (No1), encoded by FUT6.
- G00084 [cytosol] + GDP-L-fucose [cytosol] + 3.46356e-05 prot_P51993 [extracellular] → G00085 [cytosol] + GDP [cytosol]. (No1), encoded by FUT6.
- G00085 [cytosol] + GDP-L-fucose [cytosol] + 3.46356e-05 prot_P51993 [extracellular] → G00086 [cytosol] + GDP [cytosol]. (No1), encoded by FUT6.
- GDP-L-fucose [cytosol] + VI2Fuc-nLc6 [cytosol] + 3.46356e-05 prot_P51993 [extracellular] → G00081 [cytosol] + GDP [cytosol]. (No1), encoded by FUT6.
- G00081 [cytosol] + GDP-L-fucose [cytosol] + 3.46356e-05 prot_P51993 [extracellular] → G00082 [cytosol] + GDP [cytosol]. (No1), encoded by FUT6.
- GDP-L-fucose [cytosol] + nLc6Cer [cytosol] + 3.46356e-05 prot_P51993 [extracellular] → GDP [cytosol] + III3Fuc-nLc6Cer [cytosol]. (No1), encoded by FUT6.
- GDP-L-fucose [cytosol] + type I B glycolipid [cytosol] + 3.46356e-05 prot_P51993 [extracellular] → G00040 [cytosol] + GDP [cytosol]. (reversible) (No1), encoded by FUT6.
- G00040 [cytosol] + GDP [cytosol] + 3.46356e-05 prot_P51993 [extracellular] → GDP-L-fucose [cytosol] + type I B glycolipid [cytosol]. (No1), encoded by FUT6.
- ADP [cytosol] + L-fucose-1-phosphate [cytosol] + 0.000730994 prot_Q8N0W3 [extracellular] → 6-deoxy-L-galactose [cytosol] + ATP [cytosol]. (reversible) (No1), encoded by FUK.
- 6-deoxy-L-galactose [cytosol] + ATP [cytosol] + 0.000730994 prot_Q8N0W3 [extracellular] → ADP [cytosol] + L-fucose-1-phosphate [cytosol]. (No1), encoded by FUK.
- 155.64 prot_pool [peroxisome] → prot_O14802 [extracellular]. draw_prot_O14802, encoded by POLR3A.
- pmet_HMR_7161 [cytosol] + 9.27644e-07 prot_O14802 [extracellular] → PPi [cytosol] + RNA [cytosol]. (No25), no gene assigned.
- 38.5378 prot_pool [peroxisome] → prot_O14832 [extracellular]. draw_prot_O14832, encoded by PHYH.
- AKG [peroxisome] + O2 [peroxisome] + phytanoyl-CoA [peroxisome] + 9.8666 prot_O14832 [extracellular] → 2-hydroxyphytanoyl-CoA [peroxisome] + CO2 [peroxisome] + succinate [peroxisome]. (No1), encoded by PHYH.
- 2-hydroxyphytanoyl-CoA [peroxisome] + 2.05761e-06 prot_Q9UJ83 [extracellular] → 2(S)-pristanal [peroxisome] + formyl-CoA [peroxisome]. (No1), encoded by HACL1.
- 2(S)-pristanal [peroxisome] + H2O [peroxisome] + NAD+ [peroxisome] + 9.8666 prot_O14832 [extracellular] → (2R,6S,10S)-pristanate [peroxisome] + H+ [peroxisome] + NADH [peroxisome]. (No1), encoded by PHYH.
- 137.456 prot_pool [peroxisome] → prot_O14841 [extracellular]. draw_prot_O14841, encoded by OPLAH.
- 5-oxoproline [cytosol] + ATP [cytosol] + 2 H2O [cytosol] + 0.00237417 prot_O14841 [extracellular] → ADP [cytosol] + glutamate [cytosol] + Pi [cytosol]. (No1), encoded by OPLAH.
- 16.5161 prot_pool [peroxisome] → prot_O14880 [extracellular]. draw_prot_O14880, encoded by MGST3.
- pmet_HMR_6815 [cytosol] + 2.89352e-08 prot_O14880 [extracellular] → dopaminochrome [cytosol] + GSH [cytosol]. (No7), no gene assigned.
- dopaminochrome [cytosol] + 2 H+ [cytosol] + H2O [cytosol] + 1.32749e-08 prot_P30041 [extracellular] → dopamine-O-quinone [cytosol] + H2O2 [cytosol]. (No1), encoded by PRDX6.
- dopamine-O-quinone [cytosol] + 2 H2O [cytosol] + 1.32749e-08 prot_P30041 [extracellular] → dopamine [cytosol] + H2O2 [cytosol]. (reversible) (No1), encoded by PRDX6.
- dopamine [cytosol] + H2O2 [cytosol] + 2.90259e-07 prot_P30041 [extracellular] → dopamine-O-quinone [cytosol] + 2 H2O [cytosol]. (No1), encoded by PRDX6.
- dopamine-O-quinone [cytosol] + H2O2 [cytosol] + 2.90259e-07 prot_P30041 [extracellular] → dopaminochrome [cytosol] + 2 H+ [cytosol] + H2O [cytosol]. (reversible) (No1), encoded by PRDX6.
- 2.02758e-07 prot_O14880 [extracellular] + pmet_HMR_1050 [cytosol] → hepoxilin A3-c [cytosol]. (No7), no gene assigned.
- 2.02758e-07 prot_O14880 [extracellular] + pmet_HMR_1054 [peroxisome] → hepoxilin A3-c [peroxisome]. (No7), no gene assigned.
- 2.02758e-07 prot_O14880 [extracellular] + pmet_HMR_1119 [cytosol] → 12-oxo-c-LTB3 [cytosol]. (No7), no gene assigned.
- 2.02758e-07 prot_O14880 [extracellular] + pmet_HMR_1120 [mitochondria] → 12-oxo-c-LTB3 [mitochondria]. (No7), no gene assigned.
- 2.02758e-07 prot_O14880 [extracellular] + pmet_HMR_1121 [endoplasmic reticulum] → 12-oxo-c-LTB3 [endoplasmic reticulum]. (No7), no gene assigned.
- 2.02758e-07 prot_O14880 [extracellular] + pmet_HMR_1122 [peroxisome] → 12-oxo-c-LTB3 [peroxisome]. (No7), no gene assigned.
- 2.89352e-08 prot_O14880 [extracellular] + pmet_HMR_2068 [cytosol] → estrone-2,3-quinone [cytosol] + GSH [cytosol]. (No7), no gene assigned.
- 2.89352e-08 prot_O14880 [extracellular] + pmet_HMR_2069 [mitochondria] → estrone-2,3-quinone [mitochondria] + GSH [mitochondria]. (No7), no gene assigned.
- 2.89352e-08 prot_O14880 [extracellular] + pmet_HMR_2070 [endoplasmic reticulum] → estrone-2,3-quinone [endoplasmic reticulum] + GSH [endoplasmic reticulum]. (No7), no gene assigned.
- 12(S)-HPETE [endoplasmic reticulum] + 2 GSH [endoplasmic reticulum] + 6.03865e-06 prot_P18054 [extracellular] → 12(S)-HETE [endoplasmic reticulum] + GSSG [endoplasmic reticulum] + H2O [endoplasmic reticulum]. (No1), encoded by ALOX12.
- 2.89352e-08 prot_O14880 [extracellular] + pmet_HMR_2071 [peroxisome] → estrone-2,3-quinone [peroxisome] + GSH [peroxisome]. (No7), no gene assigned.
- 2.89352e-08 prot_O14880 [extracellular] + pmet_HMR_2072 [cytosol] → estrone-2,3-quinone [cytosol] + GSH [cytosol]. (No7), no gene assigned.
- 2.89352e-08 prot_O14880 [extracellular] + pmet_HMR_2073 [mitochondria] → estrone-2,3-quinone [mitochondria] + GSH [mitochondria]. (No7), no gene assigned.
- 2.89352e-08 prot_O14880 [extracellular] + pmet_HMR_2074 [endoplasmic reticulum] → estrone-2,3-quinone [endoplasmic reticulum] + GSH [endoplasmic reticulum]. (No7), no gene assigned.
- 2.89352e-08 prot_O14880 [extracellular] + pmet_HMR_2075 [peroxisome] → estrone-2,3-quinone [peroxisome] + GSH [peroxisome]. (No7), no gene assigned.
- 2.89352e-08 prot_O14880 [extracellular] + pmet_HMR_2083 [cytosol] → estrone-3,4-quinone [cytosol] + GSH [cytosol]. (No7), no gene assigned.
- 2.89352e-08 prot_O14880 [extracellular] + pmet_HMR_2084 [mitochondria] → estrone-3,4-quinone [mitochondria] + GSH [mitochondria]. (No7), no gene assigned.
- 2.89352e-08 prot_O14880 [extracellular] + pmet_HMR_2085 [endoplasmic reticulum] → estrone-3,4-quinone [endoplasmic reticulum] + GSH [endoplasmic reticulum]. (No7), no gene assigned.
- 2.89352e-08 prot_O14880 [extracellular] + pmet_HMR_2086 [peroxisome] → estrone-3,4-quinone [peroxisome] + GSH [peroxisome]. (No7), no gene assigned.
- 2.02758e-07 prot_O14880 [extracellular] + pmet_HMR_2095 [cytosol] → 4-hydroxy-17beta-estradiol-2-S-glutathione [cytosol]. (No7), no gene assigned.
- 2.02758e-07 prot_O14880 [extracellular] + pmet_HMR_2096 [mitochondria] → 4-hydroxy-17beta-estradiol-2-S-glutathione [mitochondria]. (No7), no gene assigned.
- 2.02758e-07 prot_O14880 [extracellular] + pmet_HMR_2097 [endoplasmic reticulum] → 4-hydroxy-17beta-estradiol-2-S-glutathione [endoplasmic reticulum]. (No7), no gene assigned.
- 2.02758e-07 prot_O14880 [extracellular] + pmet_HMR_2098 [peroxisome] → 4-hydroxy-17beta-estradiol-2-S-glutathione [peroxisome]. (No7), no gene assigned.
- 2.02758e-07 prot_O14880 [extracellular] + pmet_HMR_2106 [cytosol] → 2-hydroxy-17beta-estradiol-4-S-glutathione [cytosol]. (No7), no gene assigned.
- 2.02758e-07 prot_O14880 [extracellular] + pmet_HMR_2107 [mitochondria] → 2-hydroxy-17beta-estradiol-4-S-glutathione [mitochondria]. (No7), no gene assigned.
- 2.02758e-07 prot_O14880 [extracellular] + pmet_HMR_2108 [endoplasmic reticulum] → 2-hydroxy-17beta-estradiol-4-S-glutathione [endoplasmic reticulum]. (No7), no gene assigned.
- 2.02758e-07 prot_O14880 [extracellular] + pmet_HMR_2109 [peroxisome] → 2-hydroxy-17beta-estradiol-4-S-glutathione [peroxisome]. (No7), no gene assigned.
- 2.02758e-07 prot_O14880 [extracellular] + pmet_HMR_2110 [cytosol] → 2-hydroxy-17beta-estradiol-1-S-glutathione [cytosol]. (No7), no gene assigned.
- 2.02758e-07 prot_O14880 [extracellular] + pmet_HMR_2111 [mitochondria] → 2-hydroxy-17beta-estradiol-1-S-glutathione [mitochondria]. (No7), no gene assigned.
- 2.02758e-07 prot_O14880 [extracellular] + pmet_HMR_2112 [endoplasmic reticulum] → 2-hydroxy-17beta-estradiol-1-S-glutathione [endoplasmic reticulum]. (No7), no gene assigned.
- 2.02758e-07 prot_O14880 [extracellular] + pmet_HMR_2113 [peroxisome] → 2-hydroxy-17beta-estradiol-1-S-glutathione [peroxisome]. (No7), no gene assigned.
- 2.02758e-07 prot_O14880 [extracellular] + pmet_HMR_1367 [cytosol] → S-(PGJ2)-glutathione [cytosol]. (No7), no gene assigned.
- 2.02758e-07 prot_O14880 [extracellular] + pmet_HMR_1370 [cytosol] → S-(PGA2)-glutathione [cytosol]. (No7), no gene assigned.
- 2.02758e-07 prot_O14880 [extracellular] + pmet_HMR_1379 [cytosol] → S-(9-deoxy-delta9,12-PGD2)-glutathione [cytosol]. (No7), no gene assigned.
- H+ [cytosol] + NADPH [cytosol] + S-(9-deoxy-delta9,12-PGD2)-glutathione [cytosol] + 0.0036075 prot_P42330 [extracellular] → NADP+ [cytosol] + S-(11-OH-9-deoxy-delta9,12-PGD2)-glutathione [cytosol]. (No1), encoded by AKR1C3.
- NADP+ [cytosol] + S-(11-OH-9-deoxy-delta9,12-PGD2)-glutathione [cytosol] + 1.10668e-06 prot_P42330 [extracellular] → H+ [cytosol] + NADPH [cytosol] + S-(9-deoxy-delta9,12-PGD2)-glutathione [cytosol]. (reversible) (No1), encoded by AKR1C3.
- 2.02758e-07 prot_O14880 [extracellular] + pmet_HMR_1384 [cytosol] → S-(9-deoxy-delta12-PGD2)-glutathione [cytosol]. (No7), no gene assigned.
- H+ [cytosol] + NADPH [cytosol] + S-(9-deoxy-delta12-PGD2)-glutathione [cytosol] + 0.0036075 prot_P42330 [extracellular] → NADP+ [cytosol] + S-(11-hydroxy-9-deoxy-delta12-PGD2)-glutathione [cytosol]. (No1), encoded by AKR1C3.
- NADP+ [cytosol] + S-(11-hydroxy-9-deoxy-delta12-PGD2)-glutathione [cytosol] + 1.10668e-06 prot_P42330 [extracellular] → H+ [cytosol] + NADPH [cytosol] + S-(9-deoxy-delta12-PGD2)-glutathione [cytosol]. (reversible) (No1), encoded by AKR1C3.
- 2.02758e-07 prot_O14880 [extracellular] + pmet_HMR_1398 [cytosol] → S-(PGA1)-glutathione [cytosol]. (No7), no gene assigned.
- 2.89352e-08 prot_O14880 [extracellular] + pmet_HMR_6995 [cytosol] → benzo[a]pyrene-4,5-oxide [cytosol] + GSH [cytosol]. (No6), no gene assigned.
- 2.02758e-07 prot_O14880 [extracellular] + pmet_HMR_6998 [cytosol] → 7,8-dihydro-7-hydroxy-8-S-glutathionyl-benzo[a]pyrene [cytosol] + H2O [cytosol]. (No6), no gene assigned.
- 2.02758e-07 prot_O14880 [extracellular] + pmet_HMR_7003 [cytosol] → (1R)-hydroxy-(2R)-glutathionyl-1,2-dihydronaphthalene [cytosol]. (No6), no gene assigned.
- 2.02758e-07 prot_O14880 [extracellular] + pmet_HMR_7013 [cytosol] → (1S)-hydroxy-(2S)-glutathionyl-1,2-dihydronaphthalene [cytosol]. (No6), no gene assigned.